SGB_010 (petemeng/metagenomics-best-practices): 4-amino-2-methyl-5-diphosphomethylpyrimidine biosynthesis
Organism: an organism or community that the file does not name
3 reactions and 2 genes.

reaction | equation | compartment | EC | gene rule | PMID
rxn08131_c0: 4-amino-2-methyl-5-phosphomethylpyrimidine synthetase | H2O + NAD + AIR => 4 H+ + 2 Formate + NADH + 4-Amino-5-phosphomethyl-2-methylpyrimidine | cytosol | 4.1.99.17 | SGB_010__k141_30050_100 | -
rxn03108_c0: ATP:4-amino-2-methyl-5-phosphomethylpyrimidine phosphotransferase | H+ + ATP + 4-Amino-5-phosphomethyl-2-methylpyrimidine <=> ADP + 4-Amino-2-methyl-5-diphosphomethylpyrimidine | cytosol | 2.7.4.7 | SGB_010__k141_21780_15 | -
rxn20643_c0: thiC (gene name) | S-Adenosyl-L-methionine + AIR => 2 H+ + Formate + L-Methionine + 4-Amino-5-phosphomethyl-2-methylpyrimidine + 5'-Deoxyadenosine + CO | cytosol | 4.1.99.17 | SGB_010__k141_30050_100 | -